Cardiolipin Biosynthesis CL(i-12:0/i-16:0/a-17:0/i-24:0) (SMP0052426, PW053334)

Organism: Homo sapiens
Category: Disease

Summary:
Cardiolipin (CL) is an important component of the inner mitochondrial membrane where it constitutes about 20% of the total lipid composition. It is essential for the optimal function of numerous enzymes that are involved in mitochondrial energy metabolism. (Wikipedia) Cardiolipin biosynthesis occurs mainly in the mitochondria, but there also exists an alternative synthesis route for CDP-diacylglycerol that takes place in the endoplasmic reticulum. This second route may supplement this pathway. All membrane-localized enzymes are coloured dark green in the image. First, dihydroxyacetone phosphate (or glycerone phosphate) from glycolysis is used by the cytosolic enzyme glycerol-3-phosphate dehydrogenase [NAD(+)] to synthesize sn-glycerol 3-phosphate. Second, the mitochondrial outer membrane enzyme glycerol-3-phosphate acyltransferase esterifies an acyl-group to the sn-1 position of sn-glycerol 3-phosphate to form 1-acyl-sn-glycerol 3-phosphate (lysophosphatidic acid or LPA). Third, the enzyme 1-acyl-sn-glycerol-3-phosphate acyltransferase converts LPA into phosphatidic acid (PA or 1,2-diacyl-sn-glycerol 3-phosphate) by esterifying an acyl-group to the sn-2 position of the glycerol backbone. PA is then transferred to the inner mitochondrial membrane to continue cardiolipin synthesis. Fourth, magnesium-dependent phosphatidate cytidylyltransferase catalyzes the conversion of PA into CDP-diacylglycerol. Fifth, CDP-diacylglycerol--glycerol-3-phosphate 3-phosphatidyltransferase synthesizes phosphatidylglycerophosphate (PGP). Sixth, phosphatidylglycerophosphatase and protein-tyrosine phosphatase dephosphorylates PGP to form phosphatidylglycerol (PG). Last, cardiolipin synthase catalyzes the synthesis of cardiolipin by transferring a phosphatidyl group from a second CDP-diacylglycerol to PG. It requires a divalent metal cation cofactor. Newly synthesized cardiolipins undergo remodeling, a process carried out by the enzyme tafazzin. A mutated tafazzin gene disrupts this post-synthetic remodeling and causes Barth syndrome (BTHS), an X-linked human disease (PMID: 16973164). BTHS patients seem to lack acyl specificity and consequently, many potential cardiolipin species can exist (PMID: 16226238).

Steps:
1. NADH + Dihydroxyacetone phosphate + Hydrogen Ion => NAD + Glycerol 3-phosphate; catalyst: Glycerol-3-phosphate dehydrogenase [NAD(+)], cytoplasmic (GPD1)
2. Isododecanoyl-CoA + Glycerol 3-phosphate => Coenzyme A + LPA(i-12:0/0:0); catalyst: Glycerol-3-phosphate acyltransferase 1, mitochondrial (GPAM)
3. LPA(i-12:0/0:0) + Isohexadecanoyl-CoA => Coenzyme A + PA(i-12:0/i-16:0); catalyst: 1-acyl-sn-glycerol-3-phosphate acyltransferase epsilon (AGPAT5)
4. Cytidine triphosphate + PA(i-12:0/i-16:0) => CDP-DG(i-12:0/i-16:0) + Pyrophosphate; catalyst: Phosphatidate cytidylyltransferase 2 (CDS2); EC 2.7.7.41
5. CDP-DG(i-12:0/i-16:0) + Glycerol 3-phosphate => Cytidine monophosphate + PGP(i-12:0/i-16:0); catalyst: CDP-diacylglycerol--glycerol-3-phosphate 3-phosphatidyltransferase, mitochondrial (PGS1); EC 2.7.8.5
6. Water + PGP(i-12:0/i-16:0) => PG(i-12:0/i-16:0) + Phosphate; catalyst: Phosphatidylglycerophosphatase and protein-tyrosine phosphatase 1 (PTPMT1)
7. PG(i-12:0/i-16:0) + CDP-DG(a-17:0/i-24:0) => Cytidine monophosphate + CL(i-12:0/i-16:0/a-17:0/i-24:0); catalyst: Cardiolipin synthase (CRLS1)

Linked pathways:
Glycolysis via Dihydroxyacetone phosphate

Proteins:
Phosphatidate cytidylyltransferase 2 (CDS2, O95674); Cardiolipin synthase (CRLS1, Q9UJA2); CDP-diacylglycerol--glycerol-3-phosphate 3-phosphatidyltransferase, mitochondrial (PGS1, Q32NB8); Glycerol-3-phosphate acyltransferase 1, mitochondrial (GPAM, Q9HCL2); Glycerol-3-phosphate dehydrogenase [NAD(+)], cytoplasmic (GPD1, P21695); Phosphatidylglycerophosphatase and protein-tyrosine phosphatase 1 (PTPMT1, Q8WUK0); 1-acyl-sn-glycerol-3-phosphate acyltransferase epsilon (AGPAT5, Q9NUQ2)

Metabolites:
CDP-DG(a-17:0/i-24:0); CDP-DG(i-12:0/i-16:0); CL(i-12:0/i-16:0/a-17:0/i-24:0); Coenzyme A; Cytidine monophosphate; Cytidine triphosphate; Dihydroxyacetone phosphate; Glycerol 3-phosphate; Hydrogen Ion; Isododecanoyl-CoA; Isohexadecanoyl-CoA; LPA(i-12:0/0:0); NAD; NADH; PA(i-12:0/i-16:0); PG(i-12:0/i-16:0); PGP(i-12:0/i-16:0); Phosphate; Pyrophosphate; Water

References:
PMID 16678169, PMID 21173190, PMID 22409430, PMID 18238778, PMID 16460752, PMID 24549054, PMID 7772607, PMID 14702039, PMID 17974005